Pathway: Metabolic pathways - Methylorubrum extorquens CM4 (part 6 of 9)
KEGG pathway mch01100
Organism: Methylorubrum extorquens CM4 (Prokaryotes > Bacteria > Alphaproteobacteria > Methylorubrum)
Derived from the reference map by orthology, which does not show that the pathway is active here.

Further reactions
* D-Ribulose 1-phosphate <=> Glycerone phosphate. D-Ribulose 1-phosphate <=> Glycerone phosphate + Glycolaldehyde (R12696, EC 4.1.2.17). Catalysed by L-fuculose-phosphate aldolase: Mchl_5239.
* Demethylmenaquinol <=> Menaquinol. Demethylmenaquinol + S-Adenosyl-L-methionine <=> Menaquinol + S-Adenosyl-L-homocysteine (R09736, EC 2.1.1.163). Catalysed by demethylmenaquinone methyltransferase / 2-methoxy-6-polyprenyl-1,4-benzoquinol methylase: Mchl_4297.
* trans-Cinnamate <=> cis-3-(3-Carboxyethenyl)-3,5-cyclohexadiene-1,2-diol. trans-Cinnamate + Oxygen + NADH + H+ <=> cis-3-(3-Carboxyethenyl)-3,5-cyclohexadiene-1,2-diol + NAD+ (R06783, EC 1.14.12.19). Catalysed by 3-phenylpropionate/trans-cinnamate dioxygenase ferredoxin reductase component: Mchl_0941.
* 5-Carboxy-2-pentenoyl-CoA <=> (3S)-3-Hydroxyadipyl-CoA. 5-Carboxy-2-pentenoyl-CoA + H2O <=> (3S)-3-Hydroxyadipyl-CoA (R06942, EC 4.2.1.17). Catalysed by 3-hydroxyacyl-CoA dehydrogenase / enoyl-CoA hydratase / 3-hydroxybutyryl-CoA epimerase: Mchl_3565.
* (3S)-3-Hydroxyadipyl-CoA <=> 3-Oxoadipyl-CoA. (3S)-3-Hydroxyadipyl-CoA + NAD+ <=> 3-Oxoadipyl-CoA + NADH + H+ (R06941, EC 1.1.1.157, 1.1.1.35). Catalysed by 3-hydroxybutyryl-CoA dehydrogenase: Mchl_1824; 3-hydroxyacyl-CoA dehydrogenase / enoyl-CoA hydratase / 3-hydroxybutyryl-CoA epimerase: Mchl_3565.
* Coproporphyrin III <=> Fe-coproporphyrin III. Fe-coproporphyrin III + 2 H+ <=> Coproporphyrin III + Fe2+ (R11329, EC 4.99.1.9). Catalysed by protoporphyrin/coproporphyrin ferrochelatase: Mchl_1748.
* L-Formylkynurenine <=> L-Kynurenine. L-Formylkynurenine + H2O <=> Formate + L-Kynurenine (R01959, EC 3.5.1.9). Catalysed by arylformamidase: Mchl_1263.
* (Z)-But-2-ene-1,2,3-tricarboxylate <=> (2S,3R)-3-Hydroxybutane-1,2,3-tricarboxylate. (2S,3R)-3-Hydroxybutane-1,2,3-tricarboxylate <=> (Z)-But-2-ene-1,2,3-tricarboxylate + H2O (R04425, EC 4.2.1.99). Catalysed by aconitate hydratase A / 2-methylisocitrate dehydratase: Mchl_2862.
* L-Leucine <=> 4-Methyl-2-oxopentanoate. L-Leucine + 2-Oxoglutarate <=> 4-Methyl-2-oxopentanoate + L-Glutamate (R01090, EC 2.6.1.42). Catalysed by branched-chain amino acid aminotransferase: Mchl_2810, Mchl_4274, Mchl_5063.
* 3-Methylbutanoyl-CoA <=> 3-Methylcrotonyl-CoA. 3-Methylbutanoyl-CoA + FAD <=> 3-Methylcrotonyl-CoA + FADH2 (R04095, EC 1.3.8.7). Catalysed by acyl-CoA dehydrogenase: Mchl_5058.
* GDP-mannose <=> GDP-L-galactose (R00889, EC 5.1.3.18). Catalysed by GDP-D-mannose 3', 5'-epimerase: Mchl_4499.
* Oxaloacetate <=> L-Aspartate. L-Aspartate + 2-Oxoglutarate <=> Oxaloacetate + L-Glutamate (R00355, EC 2.6.1.1). Catalysed by aspartate aminotransferase: Mchl_2344.
* CO2 <=> Formylmethanofuran. Formylmethanofuran + 2 Oxidized ferredoxin + H2O <=> Methanofuran + 2 Reduced ferredoxin + CO2 + 2 H+ (R03015, EC 1.2.7.12). Catalysed by formylmethanofuran dehydrogenase subunit A: Mchl_2161; formylmethanofuran dehydrogenase subunit B: Mchl_2162; formylmethanofuran dehydrogenase subunit C: Mchl_2159.
* Formylmethanofuran <=> 5-Formyl-5,6,7,8-tetrahydromethanopterin. Formylmethanofuran + 5,6,7,8-Tetrahydromethanopterin <=> Methanofuran + 5-Formyl-5,6,7,8-tetrahydromethanopterin (R03390, EC 2.3.1.101). Catalysed by formylmethanofuran--tetrahydromethanopterin N-formyltransferase: Mchl_2160.
* 5-Formyl-5,6,7,8-tetrahydromethanopterin <=> 5,10-Methenyltetrahydromethanopterin. 5,10-Methenyltetrahydromethanopterin + H2O <=> 5-Formyl-5,6,7,8-tetrahydromethanopterin + H+ (R03464, EC 3.5.4.27). Catalysed by methenyltetrahydromethanopterin cyclohydrolase: Mchl_2166.
* 5-Methyl-5,6,7,8-tetrahydromethanopterin + Coenzyme M => 2-(Methylthio)ethanesulfonate. 5-Methyl-5,6,7,8-tetrahydromethanopterin + Coenzyme M + 2 Sodium cation(side 1) <=> 5,6,7,8-Tetrahydromethanopterin + 2-(Methylthio)ethanesulfonate + 2 Sodium cation(side 2) (R04347, EC 7.2.1.4). Catalysed by tetrahydromethanopterin S-methyltransferase subunit H: Mchl_5727.
* Glycine <=> 5-Aminolevulinate. Succinyl-CoA + Glycine <=> 5-Aminolevulinate + CoA + CO2 (R00830, EC 2.3.1.37). Catalysed by 5-aminolevulinate synthase: Mchl_2266, Mchl_5271.
* Sirohydrochlorin <=> Siroheme. Siroheme + 2 H+ <=> Fe2+ + Sirohydrochlorin (R02864, EC 4.99.1.4). Catalysed by uroporphyrin-III C-methyltransferase / precorrin-2 dehydrogenase / sirohydrochlorin ferrochelatase: Mchl_3547.
* N-Acetyl-L-citrulline <=> L-Citrulline. N-Acetyl-L-citrulline + H2O <=> Acetate + L-Citrulline (R09107, EC 3.5.1.16). Catalysed by acetylornithine deacetylase: Mchl_0401.
* Anthraniloyl-CoA <=> 2-Methylquinolin-4-ol. Anthraniloyl-CoA + 2 Malonyl-CoA <=> 2-Methylquinolin-4-ol + 3 CO2 + 3 CoA (R12049, EC 2.3.1.-). Catalysed by acyl carrier protein: Mchl_0493, Mchl_3032, Mchl_3736.
* Indoleglycerol phosphate <=> Indole. Indoleglycerol phosphate <=> Indole + D-Glyceraldehyde 3-phosphate (R02340, EC 4.2.1.20). Catalysed by tryptophan synthase alpha chain: Mchl_4910; tryptophan synthase beta chain: Mchl_0118.
* Acetate <=> Acetyl-CoA. ATP + Acetate + CoA <=> AMP + Diphosphate + Acetyl-CoA (R00235, EC 6.2.1.1). Catalysed by acetyl-CoA synthetase: Mchl_2785, Mchl_4898.
* L-Gulonate <=> L-Gulono-1,4-lactone. L-Gulono-1,4-lactone + H2O <=> L-Gulonate (R02933, EC 3.1.1.17). Catalysed by gluconolactonase: Mchl_0623.
* 5,10-Methylenetetrahydrofolate <=> 5-Methyltetrahydrofolate. 5-Methyltetrahydrofolate + NAD+ <=> 5,10-Methylenetetrahydrofolate + NADH + H+ (R07168, EC 1.5.1.54). Catalysed by methylenetetrahydrofolate reductase (NADH): Mchl_1881, Mchl_5726.
* Thiamin monophosphate <=> Thiamine. Thiamin monophosphate + H2O <=> Thiamine + Orthophosphate (R02135, EC 3.1.3.100). Catalysed by ribosome biogenesis GTPase / thiamine phosphate phosphatase: Mchl_1149.
* 3-Ureidopropionate <=> beta-Alanine. 3-Ureidopropionate + H2O <=> beta-Alanine + CO2 + Ammonia (R00905, EC 3.5.1.6). Catalysed by beta-ureidopropionase / N-carbamoyl-L-amino-acid hydrolase: Mchl_1455, Mchl_4047.
* (R)-3-Ureidoisobutyrate <=> (R)-3-Amino-2-methylpropanoate. (R)-3-Ureidoisobutyrate + H2O <=> (R)-3-Amino-2-methylpropanoate + CO2 + Ammonia (R04666, EC 3.5.1.6). Catalysed by beta-ureidopropionase / N-carbamoyl-L-amino-acid hydrolase: Mchl_1455, Mchl_4047.
* 4-Imidazolone-5-propanoate <=> N-Formimino-L-glutamate. 4-Imidazolone-5-propanoate + H2O <=> N-Formimino-L-glutamate (R02288, EC 3.5.2.7). Catalysed by imidazolonepropionase: Mchl_5694.
* 5-Hydroxyisourate <=> 5-Hydroxy-2-oxo-4-ureido-2,5-dihydro-1H-imidazole-5-carboxylate. 5-Hydroxyisourate + H2O <=> 5-Hydroxy-2-oxo-4-ureido-2,5-dihydro-1H-imidazole-5-carboxylate (R06601, EC 3.5.2.17). Catalysed by 5-hydroxyisourate hydrolase: Mchl_2064.
* (S)-Allantoin <=> Allantoate. (S)-Allantoin + H2O <=> Allantoate (R02425, EC 3.5.2.5). Catalysed by allantoinase: Mchl_2063.
* L-Threonine <=> 2-Oxobutanoate. L-Threonine <=> 2-Oxobutanoate + Ammonia (R00996, EC 4.3.1.19). Catalysed by threonine dehydratase: Mchl_3256.
* S-Adenosyl-L-homocysteine <=> S-Ribosyl-L-homocysteine. S-Adenosyl-L-homocysteine + H2O <=> S-Ribosyl-L-homocysteine + Adenine (R00194, EC 3.2.2.9). Catalysed by adenosylhomocysteine nucleosidase: Mchl_3769.
* 7,8-Dihydroneopterin 3'-triphosphate <=> 6-Pyruvoyltetrahydropterin. 7,8-Dihydroneopterin 3'-triphosphate <=> 6-Pyruvoyltetrahydropterin + Triphosphate (R04286, EC 4.2.3.12). Catalysed by 6-pyruvoyltetrahydropterin/6-carboxytetrahydropterin synthase: Mchl_1386.
* Ammonia <=> L-Glutamine. ATP + L-Glutamate + Ammonia <=> ADP + Orthophosphate + L-Glutamine (R00253, EC 6.3.1.2). Catalysed by glutamine synthetase: Mchl_2653, Mchl_2654, Mchl_4021.
* (2R)-3-Sulfolactate <=> 3-Sulfopyruvate. (2R)-3-Sulfolactate + NAD+ <=> 3-Sulfopyruvate + NADH + H+ (R07136, EC 1.1.1.37). Catalysed by malate dehydrogenase: Mchl_1925.
* 3-Sulfopyruvate <=> Sulfoacetaldehyde. 3-Sulfopyruvate <=> Sulfoacetaldehyde + CO2 (R05774, EC 4.1.1.79). Catalysed by sulfopyruvate decarboxylase subunit alpha: Mchl_2071; sulfopyruvate decarboxylase subunit beta: Mchl_2070.
* L-Tyrosine <=> 3-(4-Hydroxyphenyl)pyruvate. L-Tyrosine + 2-Oxoglutarate <=> 3-(4-Hydroxyphenyl)pyruvate + L-Glutamate (R00734, EC 2.6.1.1, 2.6.1.9). Catalysed by aspartate aminotransferase: Mchl_2344; histidinol-phosphate aminotransferase: Mchl_1874.
* 4-Maleylacetoacetate <=> 4-Fumarylacetoacetate (R03181, EC 5.2.1.2). Catalysed by maleylacetoacetate isomerase: Mchl_2865.
* 3-Oxopropanoate <=> Acetyl-CoA. 3-Oxopropanoate + CoA + NAD+ <=> Acetyl-CoA + CO2 + NADH + H+ (R00705, EC 1.2.1.18, 1.2.1.27). Catalysed by malonate-semialdehyde dehydrogenase (acetylating) / methylmalonate-semialdehyde dehydrogenase: Mchl_1444.
* 3-Oxopropanoate <=> Acetyl-CoA. 3-Oxopropanoate + CoA + NADP+ <=> Acetyl-CoA + CO2 + NADPH + H+ (R00706, EC 1.2.1.18). Catalysed by malonate-semialdehyde dehydrogenase (acetylating) / methylmalonate-semialdehyde dehydrogenase: Mchl_1444.
* O-Phospho-L-homoserine <=> L-Threonine. O-Phospho-L-homoserine + H2O <=> L-Threonine + Orthophosphate (R01466, EC 4.2.3.1). Catalysed by threonine synthase: Mchl_3578.
* Acetoacetate <=> (R)-3-Hydroxybutanoate. (R)-3-Hydroxybutanoate + NAD+ <=> Acetoacetate + NADH + H+ (R01361, EC 1.1.1.30). Catalysed by 3-hydroxybutyrate dehydrogenase: Mchl_5197.
* 8-Amino-7-(carboxyamino)nonanoate <=> Dethiobiotin. 8-Amino-7-(carboxyamino)nonanoate + ATP <=> Dethiobiotin + ADP + Orthophosphate (R12934, EC 6.3.3.3). Catalysed by dethiobiotin synthetase: Mchl_2611.
* L-Histidine <=> Hercynine. L-Histidine + 3 S-Adenosyl-L-methionine + H+ <=> Hercynine + 3 S-Adenosyl-L-homocysteine (R01169, EC 2.1.1.44). Catalysed by L-histidine Nalpha-methyltransferase: Mchl_2684, Mchl_3543.
* GlcNAc-pyrophosphoryldecaprenol + dTDP-L-rhamnose <=> Rhamnosyl-N-acetyl-glucosaminyl-decaprenyl diphosphate. dTDP-L-rhamnose + GlcNAc-pyrophosphoryldecaprenol <=> dTDP + Rhamnosyl-N-acetyl-glucosaminyl-decaprenyl diphosphate (R12077, EC 2.4.1.289). Catalysed by N-acetylglucosaminyl-diphospho-decaprenol L-rhamnosyltransferase: Mchl_0144.
* GDP-4-dehydro-6-deoxy-D-mannose <=> GDP-4-amino-4,6-dideoxy-alpha-D-mannose. GDP-4-amino-4,6-dideoxy-alpha-D-mannose + 2-Oxoglutarate <=> GDP-4-dehydro-6-deoxy-D-mannose + L-Glutamate (R10460, EC 2.6.1.102). Catalysed by perosamine synthetase: Mchl_3986.
* gamma-Carotene <=> 1'-Hydroxy-gamma-carotene. gamma-Carotene + H2O <=> 1'-Hydroxy-gamma-carotene (R07516, EC 4.2.1.131). Catalysed by carotenoid 1,2-hydratase: Mchl_2952.
* 1'-Hydroxy-1',2'-dihydro-beta,psi-caroten-4'-one <=> Thiothece-474. 1'-Hydroxy-1',2'-dihydro-beta,psi-caroten-4'-one + S-Adenosyl-L-methionine <=> Thiothece-474 + S-Adenosyl-L-homocysteine (R12753, EC 2.1.1.210). Catalysed by demethylspheroidene O-methyltransferase: Mchl_2955.
* 1D-myo-Inositol 3-phosphate <=> myo-Inositol. 1D-myo-Inositol 3-phosphate + H2O <=> myo-Inositol + Orthophosphate (R01187, EC 3.1.3.25). Catalysed by myo-inositol-1(or 4)-monophosphatase: Mchl_0612, Mchl_0855.
* Glycerone <=> Glycerone phosphate. ATP + Glycerone <=> ADP + Glycerone phosphate (R01011, EC 2.7.1.29). Catalysed by glycerone kinase: Mchl_1158.
* N-Acetylputrescine <=> N4-Acetylaminobutanal. N-Acetylputrescine + H2O + Oxygen <=> N4-Acetylaminobutanal + Ammonia + Hydrogen peroxide (R04025, EC 1.4.3.4). Catalysed by monoamine oxidase: Mchl_4843.
* L-Arginine <=> Guanidinoacetate. L-Arginine + Glycine <=> L-Ornithine + Guanidinoacetate (R00565, EC 2.1.4.1). Catalysed by glycine amidinotransferase: Mchl_3760.
* 1-Acyl-sn-glycerol 3-phosphate <=> Phosphatidate. Phosphatidate + CoA <=> 1-Acyl-sn-glycerol 3-phosphate + Acyl-CoA (R02241, EC 2.3.1.51). Catalysed by 1-acyl-sn-glycerol-3-phosphate acyltransferase: Mchl_2092.
* (S)-1-Pyrroline-5-carboxylate <=> L-Proline. L-Proline + NAD+ <=> (S)-1-Pyrroline-5-carboxylate + NADH + H+ (R01248, EC 1.5.1.2). Catalysed by pyrroline-5-carboxylate reductase: Mchl_4063.
* Prephenate <=> 3-(4-Hydroxyphenyl)pyruvate. Prephenate + NAD+ <=> 3-(4-Hydroxyphenyl)pyruvate + CO2 + NADH + H+ (R01728, EC 1.3.1.12). Catalysed by cyclohexadieny/prephenate dehydrogenase: Mchl_1873.
* L-Arogenate <=> L-Tyrosine. L-Arogenate + NAD+ <=> L-Tyrosine + CO2 + NADH + H+ (R00732, EC 1.3.1.43). Catalysed by cyclohexadieny/prephenate dehydrogenase: Mchl_1873.
* L-Arogenate <=> L-Phenylalanine. L-Arogenate <=> L-Phenylalanine + H2O + CO2 (R00691, EC 4.2.1.51). Catalysed by prephenate dehydratase: Mchl_0384.
* UDP-glucuronate <=> UDP-D-xylose. UDP-glucuronate <=> UDP-D-xylose + CO2 (R01384, EC 4.1.1.35). Catalysed by UDP-glucuronate decarboxylase: Mchl_0190, Mchl_4501.
* N-Acylsphingosine <=> Glucosylceramide. UDP-glucose + N-Acylsphingosine <=> UDP + Glucosylceramide (R01497, EC 2.4.1.80). Catalysed by ceramide glucosyltransferase: Mchl_0727, Mchl_3763.
* Methanol <=> Formaldehyde. Methanol + 2 Ferricytochrome cL <=> Formaldehyde + 2 Ferrocytochrome cL + 2 H+ (R01146, EC 1.1.2.10, 1.1.2.7). Catalysed by methanol dehydrogenase (cytochrome c) subunit 1: Mchl_4518; methanol dehydrogenase (cytochrome c) subunit 2: Mchl_4515; lanthanide-dependent methanol dehydrogenase: Mchl_2145, Mchl_5444.
* GDP-4-dehydro-6-deoxy-D-mannose <=> GDP-L-fucose. GDP-L-fucose + NADP+ <=> GDP-4-dehydro-6-deoxy-D-mannose + NADPH + H+ (R05692, EC 1.1.1.271). Catalysed by GDP-L-fucose synthase: Mchl_5085.
* UDP-N-acetyl-D-mannosamine <=> UDP-N-acetyl-D-mannosaminouronate. UDP-N-acetyl-D-mannosamine + 2 NAD+ + H2O <=> UDP-N-acetyl-D-mannosaminouronate + 2 NADH + 2 H+ (R03317, EC 1.1.1.336). Catalysed by UDP-N-acetyl-D-mannosaminuronic acid dehydrogenase: Mchl_5083.
* Hexadecanoic acid <=> Palmitoyl-CoA. ATP + Hexadecanoic acid + CoA <=> AMP + Palmitoyl-CoA + Diphosphate (R01280, EC 6.2.1.3). Catalysed by long-chain-fatty-acid---CoA ligase: Mchl_2032, Mchl_3946, Mchl_5381.
* Ubiquinone + NADH + H+ => Ubiquinol + NAD+. Ubiquinone + NADH + H+ + 4 H+ <=> Ubiquinol + NAD+ + 4 H+ (R11945, EC 7.1.1.2). Catalysed by NADH-quinone oxidoreductase subunit A: Mchl_1214; NADH-quinone oxidoreductase subunit B: Mchl_1213; NADH-quinone oxidoreductase subunit C: Mchl_1212; NADH-quinone oxidoreductase subunit D: Mchl_1211; NADH-quinone oxidoreductase subunit E: Mchl_1210; NADH-quinone oxidoreductase subunit F: Mchl_1209; NADH-quinone oxidoreductase subunit G: Mchl_1208; NADH-quinone oxidoreductase subunit H: Mchl_1207; NADH-quinone oxidoreductase subunit I: Mchl_1206; NADH-quinone oxidoreductase subunit J: Mchl_1205; NADH-quinone oxidoreductase subunit K: Mchl_1204; NADH-quinone oxidoreductase subunit L: Mchl_1203; NADH-quinone oxidoreductase subunit M: Mchl_1202; NADH-quinone oxidoreductase subunit N: Mchl_1201.
* D-Ribose 5-phosphate <=> 5-Phospho-alpha-D-ribose 1-diphosphate. ATP + D-Ribose 5-phosphate <=> AMP + 5-Phospho-alpha-D-ribose 1-diphosphate (R01049, EC 2.7.6.1). Catalysed by ribose-phosphate pyrophosphokinase: Mchl_4185.
* Thiosulfate <=> Sulfate. Thiosulfate + 5 H2O + 8 Ferricytochrome c <=> 2 Sulfate + 8 Ferrocytochrome c + 10 H+ (R10151). Catalysed by sulfane dehydrogenase subunit SoxC: Mchl_3664; sulfur-oxidizing protein SoxY: Mchl_2111; S-disulfanyl-L-cysteine oxidoreductase SoxD: Mchl_3665.
* 2-Oxoadipate <=> Glutaryl-CoA. 2-Oxoadipate + CoA + NAD+ <=> Glutaryl-CoA + CO2 + NADH + H+ (R01933, EC 1.2.1.-). Catalysed by dihydrolipoyl dehydrogenase: Mchl_1930, Mchl_3018, Mchl_4448; 2-oxoglutarate dehydrogenase E2 component (dihydrolipoamide succinyltransferase): Mchl_1929.
* 3-Dehydroshikimate <=> 3,4-Dihydroxybenzoate. 3-Dehydroshikimate <=> 3,4-Dihydroxybenzoate + H2O (R01627, EC 4.2.1.118). Catalysed by 3-dehydroshikimate dehydratase: Mchl_4058.
* N8,N'8-Citryl-bis(spermidine) <=> N1-(3,4-Dihydroxybenzoyl)-N8,N'8-citryl-bis(spermidine). N8,N'8-Citryl-bis(spermidine) + 3,4-Dihydroxybenzoyl-[aryl-carrier protein] <=> N1-(3,4-Dihydroxybenzoyl)-N8,N'8-citryl-bis(spermidine) + Aryl-carrier protein (R12600). Catalysed by petrobactin synthase: Mchl_4057.
* N-Citryl-spermidine + 3,4-Dihydroxybenzoyl-[aryl-carrier protein] <=> N1-(3,4-Dihydroxybenzoyl)-N8-citryl spermidine. N-Citryl-spermidine + 3,4-Dihydroxybenzoyl-[aryl-carrier protein] <=> N1-(3,4-Dihydroxybenzoyl)-N8-citryl spermidine + Aryl-carrier protein (R12597). Catalysed by petrobactin synthase: Mchl_4057.
* N1-(3,4-Dihydroxybenzoyl)-N8,N'8-citryl-bis(spermidine) <=> Petrobactin. N1-(3,4-Dihydroxybenzoyl)-N8,N'8-citryl-bis(spermidine) + 3,4-Dihydroxybenzoyl-[aryl-carrier protein] <=> Petrobactin + Aryl-carrier protein (R12601). Catalysed by petrobactin synthase: Mchl_4057.
* Malonyl-[acyl-carrier protein] + Hexadecanoyl-[acp] <=> 3-Oxostearoyl-[acp]. Hexadecanoyl-[acp] + Malonyl-[acyl-carrier protein] <=> 3-Oxostearoyl-[acp] + Acyl-carrier protein + CO2 (R07762, EC 2.3.1.179, 2.3.1.41). Catalysed by 3-oxoacyl-[acyl-carrier-protein] synthase I: Mchl_0458; 3-oxoacyl-[acyl-carrier-protein] synthase II: Mchl_0494, Mchl_5005, Mchl_5006.
* 3-Oxostearoyl-[acp] <=> (3R)-3-Hydroxyoctadecanoyl-[acyl-carrier protein]. 3-Oxostearoyl-[acp] + NADPH + H+ <=> (3R)-3-Hydroxyoctadecanoyl-[acyl-carrier protein] + NADP+ (R07763, EC 1.1.1.100). Catalysed by 3-oxoacyl-[acyl-carrier protein] reductase: Mchl_0336, Mchl_0492, Mchl_3728, Mchl_5004, Mchl_5053.
* (3R)-3-Hydroxyoctadecanoyl-[acyl-carrier protein] <=> (2E)-Octadecenoyl-[acp]. (3R)-3-Hydroxyoctadecanoyl-[acyl-carrier protein] <=> (2E)-Octadecenoyl-[acp] + H2O (R07764, EC 2.3.1.-, 4.2.1.-). Catalysed by 3-hydroxyacyl-[acyl-carrier-protein] dehydratase: Mchl_5007, Mchl_5140.
* (2E)-Octadecenoyl-[acp] <=> Octadecanoyl-[acyl-carrier protein]. (2E)-Octadecenoyl-[acp] + NADH + H+ <=> Octadecanoyl-[acyl-carrier protein] + NAD+ (R07765, EC 1.3.1.9). Catalysed by enoyl-[acyl-carrier protein] reductase I: Mchl_0460, Mchl_4661.
* CoA <=> Acyl-carrier protein. CoA + Apo-[acyl-carrier protein] <=> Adenosine 3',5'-bisphosphate + Acyl-carrier protein (R01625, EC 2.7.8.7, 2.7.8.-). Catalysed by holo-[acyl-carrier protein] synthase: Mchl_2547; 4'-phosphopantetheinyl transferase: Mchl_1759.
* Pantetheine 4'-phosphate <=> Dephospho-CoA. Dephospho-CoA + H2O <=> Pantetheine 4'-phosphate + AMP (R03036, EC 3.6.1.9). Catalysed by nucleoside triphosphate diphosphatase: Mchl_4281.
* Acetyl-CoA <=> Malonyl-CoA. Malonyl-CoA <=> Acetyl-CoA + CO2 (R00233, EC 4.1.1.9). Catalysed by malonyl-CoA decarboxylase: Mchl_5195.
* Acetoacetyl-CoA <=> Acetoacetate. Succinyl-CoA + Acetoacetate <=> Succinate + Acetoacetyl-CoA (R00410, EC 2.8.3.5). Catalysed by 3-oxoacid CoA-transferase subunit A: Mchl_3145; 3-oxoacid CoA-transferase subunit B: Mchl_3146.
* Acetoacetyl-CoA <=> (S)-3-Hydroxybutanoyl-CoA. (S)-3-Hydroxybutanoyl-CoA + NADP+ <=> Acetoacetyl-CoA + NADPH + H+ (R01976, EC 1.1.1.157). Catalysed by 3-hydroxybutyryl-CoA dehydrogenase: Mchl_1824.
* (S)-3-Hydroxybutanoyl-CoA <=> (R)-3-Hydroxybutanoyl-CoA (R03276, EC 5.1.2.3). Catalysed by 3-hydroxyacyl-CoA dehydrogenase / enoyl-CoA hydratase / 3-hydroxybutyryl-CoA epimerase: Mchl_3565.
* (R)-3-Hydroxybutanoyl-CoA <=> Poly-beta-hydroxybutyrate. n (R)-3-Hydroxybutanoyl-CoA <=> Poly-beta-hydroxybutyrate + n CoA (R04254, EC 2.3.1.304). Catalysed by poly[(R)-3-hydroxyalkanoate] polymerase subunit PhaC: Mchl_3413.
* Poly-beta-hydroxybutyrate <=> (R)-3-((R)-3-Hydroxybutanoyloxy)butanoate. Poly-beta-hydroxybutyrate + H2O <=> Poly[(R)-3-hydroxybutanoate]x + (R)-3-((R)-3-Hydroxybutanoyloxy)butanoate (R05118, EC 3.1.1.75). Catalysed by poly(3-hydroxybutyrate) depolymerase: Mchl_0605, Mchl_4070, Mchl_4575.
* 3-Oxopropanoate <=> beta-Alanine. L-Alanine + 3-Oxopropanoate <=> Pyruvate + beta-Alanine (R00907, EC 2.6.1.18). Catalysed by beta-alanine--pyruvate transaminase: Mchl_1456.
* Propanoyl-CoA <=> Propanoyl phosphate. Propanoyl-CoA + Orthophosphate <=> Propanoyl phosphate + CoA (R00921, EC 2.3.1.8). Catalysed by phosphate acetyltransferase: Mchl_1294.
* Methylmalonate <=> (R)-Methylmalonyl-CoA. Methylmalonate + CoA + ATP <=> (R)-Methylmalonyl-CoA + AMP + Diphosphate (R03383, EC 6.2.1.-). Catalysed by malonyl-CoA/methylmalonyl-CoA synthetase: Mchl_0836.
* 2,5-Dichloro-4-oxohex-2-enedioate <=> 2,5-Dichloro-carboxymethylenebut-2-en-4-olide. 2,5-Dichloro-carboxymethylenebut-2-en-4-olide + H2O <=> 2,5-Dichloro-4-oxohex-2-enedioate (R06835, EC 3.1.1.45). Catalysed by carboxymethylenebutenolidase: Mchl_2140.
* Fumarate <=> L-Aspartate. L-Aspartate <=> Fumarate + Ammonia (R00490, EC 4.3.1.1). Catalysed by aspartate ammonia-lyase: Mchl_4326.
* L-Glutamate <=> L-Glutamine. L-Glutamine + H2O <=> L-Glutamate + Ammonia (R00256, EC 3.5.1.2, 6.3.5.5). Catalysed by glutaminase: Mchl_2652; carbamoyl-phosphate synthase large subunit: Mchl_1217; carbamoyl-phosphate synthase small subunit: Mchl_0626; phosphoribosylformylglycinamidine synthase subunit PurQ / glutaminase: Mchl_0610.
* L-Glutamate <=> D-Glutamate (R00260, EC 5.1.1.3). Catalysed by glutamate racemase: Mchl_3541.
* 2-Oxoglutarate <=> L-Glutamate. 2 L-Glutamate + NADP+ <=> L-Glutamine + 2-Oxoglutarate + NADPH + H+ (R00114, EC 1.4.1.13). Catalysed by glutamate synthase (NADPH) large chain: Mchl_3590; glutamate synthase (NADPH) small chain: Mchl_3591.
* L-Glutamate <=> (S)-1-Pyrroline-5-carboxylate. (S)-1-Pyrroline-5-carboxylate + NAD+ + 2 H2O <=> L-Glutamate + NADH + H+ (R00707, EC 1.2.1.88). Catalysed by RHH-type transcriptional regulator, proline utilization regulon repressor / proline dehydrogenase / delta 1-pyrroline-5-carboxylate dehydrogenase: Mchl_0364.
* (4R)-4-Hydroxy-2-oxoglutarate <=> L-erythro-4-Hydroxyglutamate. L-erythro-4-Hydroxyglutamate + 2-Oxoglutarate <=> (4R)-4-Hydroxy-2-oxoglutarate + L-Glutamate (R05052, EC 2.6.1.1). Catalysed by aspartate aminotransferase: Mchl_2344.
* L-erythro-4-Hydroxyglutamate <=> L-1-Pyrroline-3-hydroxy-5-carboxylate. L-1-Pyrroline-3-hydroxy-5-carboxylate + NAD+ + 2 H2O <=> L-erythro-4-Hydroxyglutamate + NADH + H+ (R04444, EC 1.2.1.88). Catalysed by RHH-type transcriptional regulator, proline utilization regulon repressor / proline dehydrogenase / delta 1-pyrroline-5-carboxylate dehydrogenase: Mchl_0364.
* L-erythro-4-Hydroxyglutamate <=> L-1-Pyrroline-3-hydroxy-5-carboxylate. L-1-Pyrroline-3-hydroxy-5-carboxylate + NADP+ + 2 H2O <=> L-erythro-4-Hydroxyglutamate + NADPH + H+ (R04445, EC 1.2.1.88). Catalysed by RHH-type transcriptional regulator, proline utilization regulon repressor / proline dehydrogenase / delta 1-pyrroline-5-carboxylate dehydrogenase: Mchl_0364.
* L-erythro-4-Hydroxyglutamate <=> L-4-Hydroxyglutamate semialdehyde. L-erythro-4-Hydroxyglutamate + NADH + H+ <=> L-4-Hydroxyglutamate semialdehyde + NAD+ + H2O (R05051, EC 1.2.1.88). Catalysed by RHH-type transcriptional regulator, proline utilization regulon repressor / proline dehydrogenase / delta 1-pyrroline-5-carboxylate dehydrogenase: Mchl_0364.
* (4R)-4-Hydroxy-2-oxoglutarate <=> L-erythro-4-Hydroxyglutamate. D-Aspartate + (4R)-4-Hydroxy-2-oxoglutarate <=> Oxaloacetate + L-erythro-4-Hydroxyglutamate (R05053, EC 2.6.1.21). Catalysed by D-alanine transaminase: Mchl_0960.
* Glyoxylate <=> Glycolate. Glycolate + Acceptor <=> Glyoxylate + Reduced acceptor (R00476, EC 1.1.99.14). Catalysed by glycolate dehydrogenase FAD-linked subunit: Mchl_0884; glycolate dehydrogenase FAD-binding subunit: Mchl_5254; glycolate dehydrogenase iron-sulfur subunit: Mchl_3475.
* L-Serine + Glyoxylate <=> Glycine + Hydroxypyruvate. L-Serine + Pyruvate <=> Hydroxypyruvate + L-Alanine (R00585, EC 2.6.1.51). Catalysed by alanine-glyoxylate transaminase / serine-glyoxylate transaminase / serine-pyruvate transaminase: Mchl_2131, Mchl_4570.
* Pyridoxine <=> Pyridoxine phosphate. ATP + Pyridoxine <=> ADP + Pyridoxine phosphate (R01909, EC 2.7.1.35). Catalysed by pyridoxine kinase: Mchl_2897.
* Hydroxypyruvate <=> 2-Hydroxy-3-oxopropanoate (R01394, EC 5.3.1.22). Catalysed by hydroxypyruvate isomerase: Mchl_4572.
* Glycine <=> L-2-Amino-3-oxobutanoic acid. Acetyl-CoA + Glycine <=> CoA + L-2-Amino-3-oxobutanoic acid (R00371, EC 2.3.1.29). Catalysed by glycine C-acetyltransferase: Mchl_0489.
* Glycine <=> L-Threonine. L-Threonine <=> Glycine + Acetaldehyde (R00751, EC 4.1.2.48). Catalysed by threonine aldolase: Mchl_3442, Mchl_5114.
* alpha-Aminopropiononitrile <=> Alanine. alpha-Aminopropiononitrile + 2 H2O <=> Alanine + Ammonia (R03542, EC 3.5.5.1). Catalysed by nitrilase: Mchl_1316, Mchl_5393.
* gamma-Amino-gamma-cyanobutanoate <=> Glutamate. gamma-Amino-gamma-cyanobutanoate + 2 H2O <=> Glutamate + Ammonia (R01887, EC 3.5.5.1). Catalysed by nitrilase: Mchl_1316, Mchl_5393.
* Acetate <=> Acetyl adenylate. ATP + Acetate <=> Diphosphate + Acetyl adenylate (R00316, EC 6.2.1.1). Catalysed by acetyl-CoA synthetase: Mchl_2785, Mchl_4898.
* Acetyl adenylate <=> Acetyl-CoA. Acetyl adenylate + CoA <=> AMP + Acetyl-CoA (R00236, EC 6.2.1.1). Catalysed by acetyl-CoA synthetase: Mchl_2785, Mchl_4898.
* Acetaldehyde <=> Acetate. Acetaldehyde + NADP+ + H2O <=> Acetate + NADPH + H+ (R00711, EC 1.2.1.-). Catalysed by aldehyde dehydrogenase: Mchl_3732.
* alpha-D-Ribose 1,2-cyclic phosphate 5-phosphate <=> D-Ribose 1,5-bisphosphate. alpha-D-Ribose 1,2-cyclic phosphate 5-phosphate + H2O <=> D-Ribose 1,5-bisphosphate (R10205, EC 3.1.4.55). Catalysed by phosphoribosyl 1,2-cyclic phosphate phosphodiesterase: Mchl_4556.
* (S)-Lactate <=> Lactoyl-CoA. Lactoyl-CoA + Propanoate <=> (S)-Lactate + Propanoyl-CoA (R01449, EC 2.8.3.1). Catalysed by propionate CoA-transferase: Mchl_2345.
* Acetyl phosphate <=> Acetate. Acetyl phosphate + H2O <=> Acetate + Orthophosphate (R00317, EC 3.6.1.7). Catalysed by acylphosphatase: Mchl_3223.
* Pyruvate <=> Acetyl-CoA. Pyruvate + CoA + NAD+ <=> Acetyl-CoA + CO2 + NADH + H+ (R00209, EC 1.2.1.104). Catalysed by pyruvate dehydrogenase E1 component subunit alpha: Mchl_3014; pyruvate dehydrogenase E1 component subunit beta: Mchl_3015; dihydrolipoyl dehydrogenase: Mchl_1930, Mchl_3018, Mchl_4448; pyruvate dehydrogenase E2 component (dihydrolipoyllysine-residue acetyltransferase): Mchl_3017.
* Pyruvate <=> (R)-Lactate. (R)-Lactate + NAD+ <=> Pyruvate + NADH + H+ (R00704, EC 1.1.1.28). Catalysed by D-lactate dehydrogenase: Mchl_1278, Mchl_4751.
* Pyruvate <=> L-Cysteine. L-Cysteine + H2O <=> Hydrogen sulfide + Pyruvate + Ammonia (R00782, EC 4.4.1.13). Catalysed by cysteine-S-conjugate beta-lyase: Mchl_4622.
* L-Cystine <=> Thiocysteine. L-Cystine + H2O <=> Pyruvate + Ammonia + Thiocysteine (R02408, EC 4.4.1.13). Catalysed by cysteine-S-conjugate beta-lyase: Mchl_4622.
* L-Cysteate <=> 3-Sulfopyruvate. L-Cysteate + 2-Oxoglutarate <=> 3-Sulfopyruvate + L-Glutamate (R02433, EC 2.6.1.1). Catalysed by aspartate aminotransferase: Mchl_2344.
* L-Cysteate <=> Pyruvate. L-Cysteate + H2O <=> Pyruvate + HSO3- + Ammonia (R07634, EC 4.4.1.25). Catalysed by L-cysteate sulfo-lyase: Mchl_2636.
* Pyruvate <=> D-Alanine. D-Alanine + 2-Oxoglutarate <=> Pyruvate + D-Glutamate (R01148, EC 2.6.1.21). Catalysed by D-alanine transaminase: Mchl_0960.
* D-Alanine <=> D-Alanyl-D-alanine. ATP + 2 D-Alanine <=> ADP + Orthophosphate + D-Alanyl-D-alanine (R01150, EC 6.3.2.4). Catalysed by D-alanine-D-alanine ligase: Mchl_3173.
* Pyruvate <=> D-Alanine. D-Amino acid + Pyruvate <=> 2-Oxo acid + D-Alanine (R01344, EC 2.6.1.21). Catalysed by D-alanine transaminase: Mchl_0960.
* Pyruvate <=> Mercaptopyruvate. Mercaptopyruvate + Thioredoxin <=> Hydrogen sulfide + Pyruvate + Thioredoxin disulfide (R03105, EC 2.8.1.2). Catalysed by thiosulfate/3-mercaptopyruvate sulfurtransferase: Mchl_2791.
* Pyruvate <=> Acetate. Pyruvate + Ubiquinone + H2O <=> Acetate + Ubiquinol + CO2 (R03145, EC 1.2.5.1). Catalysed by pyruvate dehydrogenase (quinone): Mchl_1843.
